Cardiolipin Biosynthesis via MLCL(0:0/10:0/16:1(11Z)/30:0) (PW762185)

Organism: Escherichia coli
Category: Metabolic

Description:
The biosynthesis of cardiolipin (CL) in bacteria begins in the cytoplasm. Dihydroxyacetone phosphate is reduced by glycerol-3-phosphate dehydrogenase to form glycerol 3-phosphate, using NADH as a cofactor. Glycerol 3-phosphate then reacts with an acyl-CoA via glycerol-3-phosphate acyltransferase, producing 1-acyl-sn-glycerol-3-phosphate (lysophosphatidic acid, LysoPA). The resulting LysoPA undergoes acylation by 1-acylglycerol-3-phosphate O-acyltransferase, forming phosphatidic acid (PA). PA reacts with cytidine triphosphate (CTP) in a reaction catalyzed by phosphatidate cytidylyltransferase, yielding CDP-diacylglycerol (CDP-DG). CDP-DG is converted to phosphatidylglycerophosphate (PGP) by CDP-diacylglycerol–glycerol-3-phosphate 3-phosphatidyltransferase, and PGP is then dephosphorylated by phosphatidylglycerophosphatase to produce phosphatidylglycerol (PG). CL is formed when PG reacts with another CDP-DG molecule under the action of cardiolipin synthase, producing CL and releasing cytidine monophosphate. Bacterial cardiolipin remodeling begins with the removal of an acyl chain from CL by a cardiolipin-specific phospholipase, producing 1-monolysocardiolipin (MLCL). The acyl chain is then reintroduced by a lysophosphatidylcholine acyltransferase (or similar bacterial acyltransferase), transferring an acyl group from a phospholipid donor (e.g., phosphatidylcholine) to MLCL, regenerating mature cardiolipin.

Proteins:
Glycerol-3-phosphate dehydrogenase [NAD(P)+] (gpsA, P0A6S7); Glycerol-3-phosphate acyltransferase (plsB, P0A7A7); 1-acyl-sn-glycerol-3-phosphate acyltransferase (plsC, P26647); Phosphatidate cytidylyltransferase (cdsA, P0ABG1); Phosphatidylglycerophosphatase B (pgpB, P0A924); Phosphatidylglycerophosphatase A (pgpA, P18200); Cardiolipin synthase (clsA, P0A6H8); PhosphatidylSerine SYnthase; Lysophosphatidylcholine acyltransferase

Genes in the diagram:
R8G00_29405, pssA, ybhO, cls, BCB93_002831, HJ982_004663

Metabolites:
Capric acid; CDP-DG(10:0/16:1(11Z)); Coenzyme A; Cytidine monophosphate; Cytidine triphosphate; Dihydroxyacetone phosphate; Glycerol 3-phosphate; Hydrogen Ion; LysoPA(10:0/0:0); LysoPC(16:0/0:0); MLCL(0:0/10:0/16:1(11Z)/30:0); NAD; NADH; PA(10:0/16:1(11Z)); PC(16:0/16:1(11Z)); PG(10:0/16:1(11Z)); PGP(10:0/10:0); Phosphate; Pyrophosphate; Water

Reactions among these elements:
1. PA(10:0/16:1(11Z)) + Hydrogen Ion + Cytidine triphosphate => Pyrophosphate + CDP-DG(10:0/16:1(11Z)); catalyst: Phosphatidate cytidylyltransferase